# Pinene, camphor and geraniol degradation - Synechococcus sp. WH 8101
KEGG pathway synu00907
Organism: Synechococcus sp. WH 8101 (Prokaryotes > Bacteria > Cyanobacteriota > Synechococcus)
The steps and any description are KEGG's general ones. This genome's genes are matched to them by orthology.
Only part of this genome's gene assignments is listed here.
Class: Metabolism > Metabolism of terpenoids and polyketides

Reactions:
- Geraniol => Geranial. Geraniol + NADP+ <=> Geranial + NADPH + H+ (R03581, EC 1.1.1.183). Catalysed by alcohol/geraniol dehydrogenase (NADP+): SynWH8101_1855.
- Nerol => cis-Citral. Nerol + NADP+ <=> cis-Citral + NADPH + H+ (R08083, EC 1.1.1.183). Catalysed by alcohol/geraniol dehydrogenase (NADP+): SynWH8101_1855.
